new_model_v2 (LewisLabUCSD/celegans_reconciliation): Transport (part 2 of 2)
Organism: an organism or community that the file does not name
442 reactions and 16 genes.

- dGDP [cytosol] + dCDP [mitochondrion] -> dCDP [cytosol] + dGDP [mitochondrion]. dGDP and dCDP transport, encoded by ND.
- ATP [mitochondrion] + dCDP [cytosol] -> ATP [cytosol] + dCDP [mitochondrion]. ATP and dCDP transport, encoded by ND.
- dTTP [cytosol] + dCDP [mitochondrion] -> dCDP [cytosol] + dTTP [mitochondrion]. dTTP and dCDP transport, encoded by ND.
- dCDP [cytosol] + dUDP [mitochondrion] -> dUDP [cytosol] + dCDP [mitochondrion]. dUDP and dCDP transport, encoded by ND.
- dUTP [cytosol] + dCDP [mitochondrion] -> dCDP [cytosol] + dUTP [mitochondrion]. dUTP and dCDP transport, encoded by ND.
- dCDP [cytosol] + dGDP [mitochondrion] -> dGDP [cytosol] + dCDP [mitochondrion]. dGDP and dCDP transport, encoded by ND.
- dGTP [cytosol] + dCDP [mitochondrion] -> dCDP [cytosol] + dGTP [mitochondrion]. dGTP and dCDP transport, encoded by ND.
- ADP [mitochondrion] + dCDP [cytosol] -> ADP [cytosol] + dCDP [mitochondrion]. ADP and dCDP transport, encoded by ND.
- dUDP [cytosol] + dCDP [mitochondrion] -> dCDP [cytosol] + dUDP [mitochondrion]. dUDP and dCDP transport, encoded by ND.
- dGDP [cytosol] + dUDP [mitochondrion] -> dUDP [cytosol] + dGDP [mitochondrion]. dUDP and dGDP transport, encoded by ND.
- dATP [cytosol] + dGDP [mitochondrion] -> dGDP [cytosol] + dATP [mitochondrion]. dGDP and dATP transport, encoded by ND.
- ATP [mitochondrion] + dGDP [cytosol] -> ATP [cytosol] + dGDP [mitochondrion]. dGDP and ATP transport, encoded by ND.
- dGTP [cytosol] + dGDP [mitochondrion] -> dGDP [cytosol] + dGTP [mitochondrion]. dGDP and dGTP transport, encoded by ND.
- dGDP [cytosol] + dTDP [mitochondrion] -> dTDP [cytosol] + dGDP [mitochondrion]. dTDP and dGDP transport, encoded by ND.
- dCTP [cytosol] + dGDP [mitochondrion] -> dGDP [cytosol] + dCTP [mitochondrion]. dGDP and dCTP transport, encoded by ND.
- dUTP [cytosol] + dGDP [mitochondrion] -> dGDP [cytosol] + dUTP [mitochondrion]. dUTP and dGDP transport, encoded by ND.
- dUDP [cytosol] + dGDP [mitochondrion] -> dGDP [cytosol] + dUDP [mitochondrion]. dUDP and dGDP transport, encoded by ND.
- dGTP [cytosol] + dUDP [mitochondrion] -> dUDP [cytosol] + dGTP [mitochondrion]. dUDP and dGTP transport, encoded by ND.
- ADP [mitochondrion] + dUDP [cytosol] -> ADP [cytosol] + dUDP [mitochondrion]. dUDP and ADP transport, encoded by ND.
- dUTP [cytosol] + dUDP [mitochondrion] -> dUDP [cytosol] + dUTP [mitochondrion]. dUDP and dUTP transport, encoded by ND.
- ATP [mitochondrion] + dUDP [cytosol] -> ATP [cytosol] + dUDP [mitochondrion]. dUDP and ATP transport, encoded by ND.
- dCTP [cytosol] + dUDP [mitochondrion] -> dUDP [cytosol] + dCTP [mitochondrion]. dUDP and dCTP transport, encoded by ND.
- dTTP [cytosol] + dUDP [mitochondrion] -> dUDP [cytosol] + dTTP [mitochondrion]. dTTP and dUDP transport, encoded by ND.
- dTDP [cytosol] + dGDP [mitochondrion] -> dGDP [cytosol] + dTDP [mitochondrion]. dTDP and dGDP transport, encoded by ND.
- dUTP [cytosol] + dTDP [mitochondrion] -> dTDP [cytosol] + dUTP [mitochondrion]. dTDP and dUTP transport, encoded by ND.
- ADP [mitochondrion] + dTDP [cytosol] -> ADP [cytosol] + dTDP [mitochondrion]. dTDP and ADP transport, encoded by ND.
- dTTP [cytosol] + dTDP [mitochondrion] -> dTDP [cytosol] + dTTP [mitochondrion]. dTDP and dTTP transport, encoded by ND.
- dTDP [cytosol] + dCDP [mitochondrion] -> dCDP [cytosol] + dTDP [mitochondrion]. dTDP and dCDP transport, encoded by ND.
- dGTP [cytosol] + dTDP [mitochondrion] -> dTDP [cytosol] + dGTP [mitochondrion]. dTDP and dGTP transport, encoded by ND.
- dATP [cytosol] + dCDP [mitochondrion] -> dCDP [cytosol] + dATP [mitochondrion]. dATP and dCDP transport, encoded by ND.
- dCTP [cytosol] + dCDP [mitochondrion] -> dCDP [cytosol] + dCTP [mitochondrion]. dCDP and dCTP transport, encoded by ND.
- ATP [mitochondrion] + dTTP [cytosol] -> ATP [cytosol] + dTTP [mitochondrion]. dTTP and ATP transport, encoded by ND.
- Sucrose [extracellular space] -> Sucrose [cytosol]. Sucrose transport, encoded by ND.
- NMN [extracellular space] -> NMN [cytosol]. NMN transport, encoded by ND.
- NMN [cytosol] <-> NMN [mitochondrion]. NMN transport, encoded by ND.
- Superoxide anion [cytosol] <-> Superoxide anion [mitochondrion]. Superoxide anion transport, encoded by ND.
- Inosine [extracellular space] <-> Inosine [cytosol]. Inosine transport, encoded by ND.
- Inosine [cytosol] <-> Inosine [mitochondrion]. Inosine transport, encoded by ND.
- globoside [cytosol] <-> globoside [extracellular space]. globoside  transport, encoded by ND.
- 2 ATP [cytosol] + 2 H2O [cytosol] + 3 5-Hydroxy-L-tryptophan [cytosol] -> 2 ADP [cytosol] + 2 H+ [cytosol] + 2 Phosphate [cytosol] + 3 5-Hydroxy-L-tryptophan [extracellular space]. 5-Hydroxy-L-tryptophan transport, encoded by ND.
- Nicotinamide [extracellular space] -> Nicotinamide [cytosol]. Nicotinamide transport, encoded by ND.
- ATP [mitochondrion] + dUTP [cytosol] -> ATP [cytosol] + dUTP [mitochondrion]. dUTP and ATP transport, encoded by ND.
- pentaglutamyl folate (THF) [mitochondrion] -> pentaglutamyl folate (THF) [cytosol]. pentaglutamyl folate (THF) transport, encoded by ND.
- Maltose [extracellular space] <-> Maltose [cytosol]. Maltose transport, encoded by ND.
- L-Arginine [extracellular space] <-> L-Arginine [cytosol]. L-Arginine transport, encoded by ND.
- L-Arginine [cytosol] <-> L-Arginine [mitochondrion]. L-Arginine transport, encoded by ND.
- D-Galactose [extracellular space] <-> D-Galactose [cytosol]. D-Galactose transport, encoded by ND.
- Glycolaldehyde [extracellular space] <-> Glycolaldehyde [cytosol]. Glycolaldehyde transport, encoded by ND.
- Glycolaldehyde [cytosol] <-> Glycolaldehyde [mitochondrion]. Glycolaldehyde transport, encoded by ND.
- D-Glucosamine 6-phosphate [extracellular space] <-> D-Glucosamine 6-phosphate [cytosol]. D-Glucosamine 6-phosphate transport, encoded by ND.
- Cytidine [extracellular space] <-> Cytidine [cytosol]. Cytidine transport, encoded by ND.
- Cytidine [cytosol] <-> Cytidine [mitochondrion]. Cytidine transport, encoded by ND.
- Norepinephrine [extracellular space] <-> Norepinephrine [cytosol]. Norepinephrine transport, encoded by ND.
- Deoxyguanosine [extracellular space] <-> Deoxyguanosine [cytosol]. Deoxyguanosine transport, encoded by ND.
- Deoxyguanosine [cytosol] <-> Deoxyguanosine [mitochondrion]. Deoxyguanosine transport, encoded by ND.
- L-Aspartate [extracellular space] <-> L-Aspartate [cytosol]. L-Aspartate transport, encoded by ND.
- L-Aspartate [cytosol] <-> L-Aspartate [mitochondrion]. L-Aspartate transport, encoded by ND.
- L-Aspartate [cytosol] + 3-Sulfino-L-alanine [mitochondrion] <-> L-Aspartate [mitochondrion] + 3-Sulfino-L-alanine [cytosol]. L-Aspartate and 3-Sulfino-L-alanine transport, encoded by ND.
- 3 Sodium [extracellular space] + Selenate [extracellular space] <-> Selenate [cytosol] + 3 Sodium [cytosol]. Sodium and Selenate transport, encoded by ND.
- Thymidine [extracellular space] -> Thymidine [cytosol]. Thymidine transport, encoded by ND.
- Thymidine [cytosol] <-> Thymidine [mitochondrion]. Thymidine transport, encoded by ND.
- tetradecanoate (n-C14:0) [extracellular space] -> tetradecanoate (n-C14:0) [cytosol]. tetradecanoate (n-C14:0) transport, encoded by ND.
- L-Alanine [extracellular space] <-> L-Alanine [cytosol]. L-Alanine transport, encoded by ND.
- L-Alanine [cytosol] -> L-Alanine [mitochondrion]. alanine transport into mitochondria, encoded by ND.
- D-Mannose [extracellular space] <-> D-Mannose [cytosol]. D-Mannose transport, encoded by ND.
- Phosphate [cytosol] <-> Phosphate [mitochondrion]. Phosphate transport, encoded by ND.
- L-Tyrosine [extracellular space] <-> L-Tyrosine [cytosol]. L-Tyrosine transport, encoded by ND.
- L-Tyrosine [cytosol] <-> L-Tyrosine [mitochondrion]. L-Tyrosine transport, encoded by ND.
- 2-Hydroxybutyrate [extracellular space] <-> 2-Hydroxybutyrate [cytosol]. 2-Hydroxybutyrate transport, encoded by ND.
- Indole-3-acetate [cytosol] <-> Indole-3-acetate [mitochondrion]. Indole-3-acetate transport, encoded by ND.
- Indole-3-acetaldehyde [cytosol] <-> Indole-3-acetaldehyde [mitochondrion]. Indole-3-acetaldehyde transport, encoded by ND.
- 5,10-Methylenetetrahydrofolate [cytosol] <-> 5,10-Methylenetetrahydrofolate [mitochondrion]. 5,10-Methylenetetrahydrofolate transport, encoded by ND.
- Thiocyanate [mitochondrion] -> Thiocyanate [cytosol]. Thiocyanate transport, encoded by ND.
- Thiocyanate [cytosol] -> Thiocyanate [extracellular space]. Thiocyanate transport, encoded by ND.
- ADP [mitochondrion] + dCTP [cytosol] -> ADP [cytosol] + dCTP [mitochondrion]. ADP and dCTP transport, encoded by ND.
- L-Cysteine [extracellular space] <-> L-Cysteine [cytosol]. L-Cysteine transport, encoded by ND.
- L-Cysteine [cytosol] -> L-Cysteine [mitochondrion]. cysteine transport to mitochondria, encoded by ND.
- Deoxyadenosine [extracellular space] <-> Deoxyadenosine [cytosol]. Deoxyadenosine transport, encoded by ND.
- ADPribose [extracellular space] -> ADPribose [cytosol]. ADPribose transport, encoded by ND.
- ATP [mitochondrion] + dCTP [cytosol] -> ATP [cytosol] + dCTP [mitochondrion]. ATP and dCTP transport, encoded by ND.
- Peptidyl-L-lysine [extracellular space] <-> Peptidyl-L-lysine [cytosol]. Peptidyl-L-lysine transport, encoded by ND.
- Histone-L-Lysine [extracellular space] <-> Histone-L-Lysine [cytosol]. Histone-L-Lysine transport, encoded by ND.
- S-Adenosyl-L-homocysteine [cytosol] <-> S-Adenosyl-L-homocysteine [mitochondrion]. S-Adenosyl-L-homocysteine transport, encoded by ND.
- L-Carnitine [mitochondrion] + O-Acetylcarnitine [cytosol] -> L-Carnitine [cytosol] + O-Acetylcarnitine [mitochondrion]. O-Acetylcarnitine and L-Carnitine transport, encoded by ND.
- (S)-3-Methyl-2-oxopentanoate [cytosol] <-> (S)-3-Methyl-2-oxopentanoate [mitochondrion]. (S)-3-Methyl-2-oxopentanoate transport, encoded by ND.
- ceramide 1-phosphate [cytosol] <-> ceramide 1-phosphate [extracellular space]. Ceramide 1-phosphate transport, encoded by ND.
- Histamine [extracellular space] <-> Histamine [cytosol]. Histamine transport, encoded by ND.
- 3alpha,7alpha,12alpha-Trihydroxy-5beta-cholestanoate [mitochondrion] <-> 3alpha,7alpha,12alpha-Trihydroxy-5beta-cholestanoate [cytosol]. 3alpha,7alpha,12alpha-Trihydroxy-5beta-cholestanoate transport, encoded by ND.
- D-Xylose [extracellular space] <-> D-Xylose [cytosol]. D-Xylose transport, encoded by ND.
- 2 Sodium [extracellular space] + Taurine [extracellular space] <-> Taurine [cytosol] + 2 Sodium [cytosol]. Taurine and Sodium transport, encoded by ND.
- 3-Methylimidazoleacetic acid [cytosol] <-> 3-Methylimidazoleacetic acid [extracellular space]. 3-Methylimidazoleacetic acid transport, encoded by ND.
- Serotonin [extracellular space] <-> Serotonin [cytosol]. Serotonin transport, encoded by ND.
- Oxidized glutathione [extracellular space] -> Oxidized glutathione [cytosol]. Oxidized glutathione transport, encoded by ND.
- S-Adenosyl-L-methionine [extracellular space] -> S-Adenosyl-L-methionine [cytosol]. S-Adenosyl-L-methionine transport, encoded by ND.
- S-Adenosyl-L-methionine [cytosol] <-> S-Adenosyl-L-methionine [mitochondrion]. S-Adenosyl-L-methionine transport, encoded by ND.
- Adenosine [extracellular space] <-> Adenosine [cytosol]. Adenosine transport, encoded by ND.
- Adenosine [cytosol] <-> Adenosine [mitochondrion]. Adenosine transport, encoded by ND.
- Pyruvate [extracellular space] <-> Pyruvate [cytosol]. Pyruvate transport, encoded by ND.
- Pyruvate [cytosol] <-> Pyruvate [mitochondrion]. Pyruvate transport, encoded by ND.
- Guanosine [extracellular space] <-> Guanosine [cytosol]. Guanosine transport, encoded by ND.
- Guanosine [cytosol] <-> Guanosine [mitochondrion]. Guanosine transport, encoded by ND.
- 7-alpha,27-Dihydroxycholesterol [cytosol] <-> 7-alpha,27-Dihydroxycholesterol [extracellular space]. 7-alpha,27-Dihydroxycholesterol transport, encoded by ND.
- Adenine [extracellular space] <-> Adenine [cytosol]. Adenine transport, encoded by ND.
- Adenine [cytosol] <-> Adenine [mitochondrion]. Adenine transport, encoded by ND.
- ATP [cytosol] + H2O [cytosol] + 1-Methylnicotinamide [cytosol] -> ADP [cytosol] + H+ [cytosol] + Phosphate [cytosol] + 1-Methylnicotinamide [extracellular space]. 1-Methylnicotinamide transport, encoded by ND.
- Vaccenic acid [extracellular space] <-> Vaccenic acid [cytosol]. Vaccenic acid transport, encoded by ND.
- 3,4-Dihydroxyphenylethyleneglycol [cytosol] <-> 3,4-Dihydroxyphenylethyleneglycol [extracellular space]. 3,4-Dihydroxyphenylethyleneglycol transport, encoded by ND.
- Deoxyuridine [extracellular space] <-> Deoxyuridine [cytosol]. Deoxyuridine transport, encoded by ND.
- Formaldehyde [mitochondrion] <-> Formaldehyde [cytosol]. Formaldehyde transport, encoded by ND.
- Acetoacetate [extracellular space] <-> Acetoacetate [cytosol]. Acetoacetate transport, encoded by ND.
- Acetoacetate [cytosol] <-> Acetoacetate [mitochondrion]. Acetoacetate transport, encoded by ND.
- L-Asparagine [extracellular space] <-> L-Asparagine [cytosol]. L-Asparagine transport, encoded by ND.
- L-Asparagine [cytosol] <-> L-Asparagine [mitochondrion]. L-Asparagine transport, encoded by ND.
- L-Threonine [extracellular space] <-> L-Threonine [cytosol]. L-Threonine transport, encoded by ND.
- L-Threonine [cytosol] <-> L-Threonine [mitochondrion]. L-Threonine transport, encoded by ND.
- Spermine [extracellular space] -> Spermine [cytosol]. Spermine transport, encoded by ND.
- Glyoxylate [cytosol] <-> Glyoxylate [mitochondrion]. Glyoxylate transport, encoded by ND.
- taurocholic acid [extracellular space] <-> taurocholic acid [cytosol]. taurocholic acid transport, encoded by ND.
- D-Alanine [extracellular space] <-> D-Alanine [cytosol]. D-Alanine transport, encoded by ND.
- D-Ribose [extracellular space] <-> D-Ribose [cytosol]. D-Ribose transport, encoded by ND.
- D-Erythrose 4-phosphate [cytosol] <-> D-Erythrose 4-phosphate [mitochondrion]. D-Erythrose 4-phosphate transport, encoded by ND.
- CMP [cytosol] <-> CMP [mitochondrion]. CMP transport, encoded by ND.
- Oxaloacetate [cytosol] <-> Oxaloacetate [mitochondrion]. Oxaloacetate transport, encoded by ND.
- Dihydroneopterin [cytosol] <-> Dihydroneopterin [mitochondrion]. Dihydroneopterin transport, encoded by ND.
- 4-Hydroxy-2-oxoglutarate [cytosol] <-> 4-Hydroxy-2-oxoglutarate [mitochondrion]. 4-Hydroxy-2-oxoglutarate transport, encoded by ND.
- Dopamine [extracellular space] <-> Dopamine [cytosol]. Dopamine transport, encoded by ND.
- retinoyl glucuronide [cytosol] -> retinoyl glucuronide [extracellular space]. retinoyl glucuronide transport, encoded by ND.
- arachidonic acid [extracellular space] <-> arachidonic acid [cytosol]. arachidonic acid transport, encoded by ND.
- Uridine [extracellular space] <-> Uridine [cytosol]. Uridine transport, encoded by ND.
- Uridine [cytosol] <-> Uridine [mitochondrion]. Uridine transport, encoded by ND.
- Pyridoxal [extracellular space] <-> Pyridoxal [cytosol]. Pyridoxal transport, encoded by ND.
- Sphingosine 1-phosphate [cytosol] <-> Sphingosine 1-phosphate [extracellular space]. Sphingosine 1-phosphate transport, encoded by ND.
- L-Arabinose [extracellular space] <-> L-Arabinose [cytosol]. L-Arabinose transport, encoded by ND.
- L-Leucine [extracellular space] <-> L-Leucine [cytosol]. L-Leucine transport, encoded by ND.
- L-Leucine [cytosol] <-> L-Leucine [mitochondrion]. L-Leucine transport, encoded by ND.
- 5-Methyltetrahydrofolate [extracellular space] <-> 5-Methyltetrahydrofolate [cytosol]. 5-Methyltetrahydrofolate transport, encoded by ND.
- 5-Methyltetrahydrofolate [cytosol] <-> 5-Methyltetrahydrofolate [mitochondrion]. 5-Methyltetrahydrofolate transport, encoded by ND.
- trans-4-Hydroxy-L-proline [cytosol] <-> trans-4-Hydroxy-L-proline [mitochondrion]. trans-4-Hydroxy-L-proline transport, encoded by ND.
- Spermidine [extracellular space] -> Spermidine [cytosol]. Spermidine transport, encoded by ND.
- Dihydroxyacetone phosphate [mitochondrion] -> Dihydroxyacetone phosphate [cytosol]. Dihydroxyacetone phosphate transport, encoded by ND.
- L-Arabinitol [extracellular space] <-> L-Arabinitol [cytosol]. L-Arabinitol transport, encoded by ND.
- 4-Methyl-2-oxopentanoate [cytosol] -> 4-Methyl-2-oxopentanoate [mitochondrion]. 4-Methyl-2-oxopentanoate transport, encoded by ND.
- heptaglutamyl folate (THF) [mitochondrion] -> heptaglutamyl folate (THF) [cytosol]. heptaglutamyl folate (THF) transport, encoded by ND.
- Protoheme [mitochondrion] <-> Protoheme [cytosol]. Protoheme transport, encoded by ND.
- L-3-Amino-isobutanoate [mitochondrion] -> L-3-Amino-isobutanoate [cytosol]. L-3-Amino-isobutanoate transport, encoded by ND.
- L-3-Amino-isobutanoate [cytosol] -> L-3-Amino-isobutanoate [extracellular space]. L-3-Amino-isobutanoate transport, encoded by ND.
- ATP [cytosol] + H2O [cytosol] + cAMP [cytosol] -> ADP [cytosol] + H+ [cytosol] + Phosphate [cytosol] + cAMP [extracellular space]. cAMP transport, encoded by ND.
- Deoxyribose [extracellular space] <-> Deoxyribose [cytosol]. Deoxyribose transport, encoded by ND.
- CoA [cytosol] <-> CoA [mitochondrion]. Coenzyme A transport, encoded by ND.
- 2 ATP [cytosol] + 2 H2O [cytosol] + 3 Acetylcholine [cytosol] -> 2 ADP [cytosol] + 2 H+ [cytosol] + 2 Phosphate [cytosol] + 3 Acetylcholine [extracellular space]. Acetylcholine transport, encoded by ND.
- sphingosylphosphorylcholine [cytosol] <-> sphingosylphosphorylcholine [extracellular space]. sphingosylphosphorylcholine  transport, encoded by ND.
- Superoxide anion [cytosol] <-> Superoxide anion [extracellular space]. Superoxide anion transport, encoded by ND.
- H2O [extracellular space] <-> H2O [cytosol]. H2O transport, encoded by ND.
- Acetate [extracellular space] <-> Acetate [cytosol]. Acetate transport, encoded by ND.
- Acetate [cytosol] <-> Acetate [mitochondrion]. Acetate transport, encoded by ND.
- CO2 [extracellular space] <-> CO2 [cytosol]. CO2 transport, encoded by ND.
- myo-Inositol [extracellular space] <-> myo-Inositol [cytosol]. myo-Inositol transport, encoded by ND.
- L-Ascorbate [extracellular space] <-> L-Ascorbate [cytosol]. L-Ascorbate transport, encoded by ND.
- ATP [cytosol] + H2O [cytosol] + 3 beta-Alanine [cytosol] -> ADP [cytosol] + H+ [cytosol] + Phosphate [cytosol] + 3 beta-Alanine [extracellular space]. beta-Alanine transport, encoded by ND.
- ATP [cytosol] + H2O [cytosol] + Phosphatidylserine (bacteria) [extracellular space] -> ADP [cytosol] + H+ [cytosol] + Phosphate [cytosol] + Phosphatidylserine (bacteria) [cytosol]. Phosphatidylserine (bacteria) transport, encoded by ND.
- ATP [cytosol] + H2O [cytosol] + Phosphatidylserine (bacteria) [cytosol] -> ADP [cytosol] + H+ [cytosol] + Phosphate [cytosol] + Phosphatidylserine (bacteria) [mitochondrion]. Phosphatidylserine (bacteria) transport, encoded by ND.
- Phosphatidylserine (bacteria) [cytosol] <-> Phosphatidylserine (bacteria) [mitochondrion]. Phosphatidylserine (bacteria) transport, encoded by ND.
- ATP [cytosol] + H2O [cytosol] + Phosphatidylserine [extracellular space] -> ADP [cytosol] + H+ [cytosol] + Phosphate [cytosol] + Phosphatidylserine [cytosol]. Phosphatidylserine transport, encoded by ND.
- ATP [cytosol] + H2O [cytosol] + Phosphatidylserine [cytosol] -> ADP [cytosol] + H+ [cytosol] + Phosphate [cytosol] + Phosphatidylserine [mitochondrion]. Phosphatidylserine transport, encoded by ND.
- Phosphatidylserine [cytosol] <-> Phosphatidylserine [mitochondrion]. Phosphatidylserine transport, encoded by ND.
- 27-Hydroxycholesterol [cytosol] <-> 27-Hydroxycholesterol [mitochondrion]. 27-Hydroxycholesterol transport, encoded by ND.
- 7alpha,12alpha-Dihydroxycholest-4-en-3-one [mitochondrion] <-> 7alpha,12alpha-Dihydroxycholest-4-en-3-one [cytosol]. 7alpha,12alpha-Dihydroxycholest-4-en-3-one transport, encoded by ND.
- 4-Hydroxybenzoate [cytosol] <-> 4-Hydroxybenzoate [mitochondrion]. 4-Hydroxybenzoate transport, encoded by ND.
- Ammonium [cytosol] <-> Ammonium [mitochondrion]. Ammonium transport, encoded by ND.
- 3-(4-Hydroxyphenyl)pyruvate [cytosol] <-> 3-(4-Hydroxyphenyl)pyruvate [mitochondrion]. 3-(4-Hydroxyphenyl)pyruvate transport, encoded by ND.
- 3-Methyl-2-oxobutanoate [cytosol] <-> 3-Methyl-2-oxobutanoate [mitochondrion]. 3-Methyl-2-oxobutanoate transport, encoded by ND.
- Pantetheine 4-phosphate [cytosol] <-> Pantetheine 4-phosphate [mitochondrion]. Pantetheine 4'-phosphate transport, encoded by ND.
- ATP [cytosol] + H2O [cytosol] + androsterone glucuronide [cytosol] -> ADP [cytosol] + H+ [cytosol] + Phosphate [cytosol] + androsterone glucuronide [extracellular space]. androsterone glucuronide transport, encoded by ND.
- Adenosine 3,5-bisphosphate [extracellular space] <-> Adenosine 3,5-bisphosphate [cytosol]. Adenosine 3',5'-bisphosphate transport, encoded by ND.
- Adenosine 3,5-bisphosphate [cytosol] <-> Adenosine 3,5-bisphosphate [mitochondrion]. Adenosine 3',5'-bisphosphate transport, encoded by ND.
- ATP [cytosol] + H2O [cytosol] -> ADP [cytosol] + Phosphate [cytosol] + H+ [extracellular space]. Mixed transport, encoded by ND.
- Melibiose [extracellular space] -> Melibiose [cytosol]. Melibiose transport, encoded by ND.
- L-Serine [extracellular space] <-> L-Serine [cytosol]. L-Serine transport, encoded by ND.
- L-Serine [cytosol] <-> L-Serine [mitochondrion]. L-Serine transport, encoded by ND.
- Methylglyoxal [cytosol] -> Methylglyoxal [extracellular space]. Methylglyoxal transport, encoded by ND.
- Sodium [extracellular space] <-> Sodium [cytosol]. Sodium transport, encoded by ND.
- Quinolinate [cytosol] <-> Quinolinate [mitochondrion]. Quinolinate transport, encoded by ND.
- L-Tryptophan [extracellular space] <-> L-Tryptophan [cytosol]. L-Tryptophan transport, encoded by ND.
- L-Tryptophan [cytosol] <-> L-Tryptophan [mitochondrion]. L-Tryptophan transport, encoded by ND.
- Hypoxanthine [extracellular space] <-> Hypoxanthine [cytosol]. Hypoxanthine transport, encoded by ND.
- ATP [cytosol] + H2O [cytosol] + Phosphatidylcholine [mitochondrion] -> ADP [cytosol] + H+ [cytosol] + Phosphate [cytosol] + Phosphatidylcholine [cytosol]. Phosphatidylcholine transport, encoded by ND.
- ATP [cytosol] + H2O [cytosol] + Phosphatidylcholine [cytosol] <-> ADP [cytosol] + H+ [cytosol] + Phosphate [cytosol] + Phosphatidylcholine [extracellular space]. Phosphatidylcholine transport, encoded by ND.
- 4-Aminobutanoate [extracellular space] <-> 4-Aminobutanoate [cytosol]. 4-Aminobutanoate transport, encoded by ND.
- 4-Aminobutanoate [cytosol] <-> 4-Aminobutanoate [mitochondrion]. 4-Aminobutanoate transport, encoded by ND.
- D-Lactate [extracellular space] <-> D-Lactate [cytosol]. D-Lactate transport, encoded by ND.
- D-Lactate [cytosol] <-> D-Lactate [mitochondrion]. D-Lactate transport, encoded by ND.
- 3,4-Dihydroxy-L-phenylalanine [extracellular space] <-> 3,4-Dihydroxy-L-phenylalanine [cytosol]. 3,4-Dihydroxy-L-phenylalanine transport, encoded by ND.
- 4-Hydroxyphenylacetate [cytosol] <-> 4-Hydroxyphenylacetate [extracellular space]. 4-Hydroxyphenylacetate transport, encoded by ND.
- Pyridoxamine [extracellular space] <-> Pyridoxamine [cytosol]. Pyridoxamine transport, encoded by ND.
- (S)-3-Hydroxybutanoate [extracellular space] <-> (S)-3-Hydroxybutanoate [cytosol]. (S)-3-Hydroxybutanoate transport, encoded by ND.
- (S)-3-Hydroxybutanoate [cytosol] <-> (S)-3-Hydroxybutanoate [mitochondrion]. (S)-3-Hydroxybutanoate transport, encoded by ND.
- ATP [cytosol] + H2O [cytosol] + 2 potassium [extracellular space] + 3 Sodium [cytosol] -> ADP [cytosol] + H+ [cytosol] + Phosphate [cytosol] + 2 potassium [cytosol] + 3 Sodium [extracellular space]. Na+/K+ exchanging ATPase, encoded by (B0365.3 or C01G12.8 or cF27C1.7 or cC34E10.6 or Y105E8A.12) and (C17E4.9 or C43F9.6 or F55F3.3).
- potassium [cytosol] + 3 Sodium [extracellular space] + D-Aspartate [extracellular space] -> D-Aspartate [cytosol] + potassium [extracellular space] + 3 Sodium [cytosol]. potassium and Sodium and D-Aspartate transport, encoded by ND.
- potassium [extracellular space] <-> potassium [cytosol]. potassium transport, encoded by ND.
- 2 Chloride [extracellular space] + hydroxide ion [cytosol] -> 2 Chloride [cytosol] + hydroxide ion [extracellular space]. chloride uptake with hydroxide exchange, encoded by ND.
- Chloride [cytosol] + 2 Sulfate [extracellular space] -> 2 Sulfate [cytosol] + Chloride [extracellular space]. Sulfate and Chloride transport, encoded by ND.
- Bicarbonate [extracellular space] + Chloride [cytosol] <-> Bicarbonate [cytosol] + Chloride [extracellular space]. Bicarbonate and Chloride transport, encoded by ND.
- 2 Bicarbonate [cytosol] + Chloride [extracellular space] -> 2 Bicarbonate [extracellular space] + Chloride [cytosol]. Bicarbonate and Chloride transport, encoded by ND.
- Bicarbonate [cytosol] + Bilirubin beta-diglucuronide [extracellular space] <-> Bicarbonate [extracellular space] + Bilirubin beta-diglucuronide [cytosol]. Bilirubin beta-diglucuronide and Bicarbonate transport, encoded by ND.
- Bicarbonate [cytosol] + Prostaglandin D2 [extracellular space] <-> Prostaglandin D2 [cytosol] + Bicarbonate [extracellular space]. Bicarbonate and Prostaglandin D2 transport, encoded by ND.
- Bicarbonate [cytosol] + Cholate [extracellular space] <-> Cholate [cytosol] + Bicarbonate [extracellular space]. Bicarbonate and Cholate transport, encoded by ND.
- ATP [cytosol] + H2O [cytosol] + Cholate [cytosol] -> ADP [cytosol] + H+ [cytosol] + Phosphate [cytosol] + Cholate [extracellular space]. Cholate transport, encoded by ND.
- 2 Sodium [extracellular space] + Cholate [extracellular space] -> Cholate [cytosol] + 2 Sodium [cytosol]. Sodium and Cholate transport, encoded by ND.
- Bicarbonate [cytosol] + Bilirubin [extracellular space] <-> Bicarbonate [extracellular space] + Bilirubin [cytosol]. Bicarbonate and Bilirubin transport, encoded by ND.
- Bicarbonate [cytosol] + 2 Chloride [extracellular space] -> Bicarbonate [extracellular space] + 2 Chloride [cytosol]. Bicarbonate and Chloride transport, encoded by ND.
- 2 Iodide [cytosol] + Chloride [extracellular space] -> Chloride [cytosol] + 2 Iodide [extracellular space]. Iodide and Chloride transport, encoded by ND.
- Iodide [extracellular space] <-> Iodide [cytosol]. iodide transport, encoded by ND.
- 2-Oxobutanoate [mitochondrion] -> 2-Oxobutanoate [cytosol]. 2-Oxobutanoate transport (mitochondria/cytosol), encoded by ND.
- 2-Oxobutanoate [cytosol] -> 2-Oxobutanoate [mitochondrion]. 2-Oxobutanoate transport (cytosol/mitochondria), encoded by ND.
- Cholesterol [extracellular space] -> Cholesterol [cytosol]. cholesterol uptake, encoded by ZK721.1.
- Cholesterol [cytosol] <-> Cholesterol [mitochondrion]. Cholesterol transport, encoded by ND.
- ATP [cytosol] + H2O [cytosol] + Cholesterol [cytosol] -> ADP [cytosol] + H+ [cytosol] + Phosphate [cytosol] + Cholesterol [extracellular space]. Cholesterol transport, encoded by ND.